One subsystem of AGORA2 Bacillus cereus Rock3 42, a genome-scale metabolic model of Bacillus cereus Rock3 42, version 2.01: 128 reactions and 40 genes (part 1 of 2).

- 2-methylpropionyl-ACP,isobutyryl-ACP + H+ + Malonyl-[acyl-carrier protein] → 4-methyl-3-oxo-pentanoyl-ACP + acyl carrier protein + CO2 in the cytosol. 2-methylpropionyl-ACPmalonyl-[acyl-carrier-protein] C-acyltransferase (decarboxylating) (EC 2.3.1.41), encoded by (BCERE0021_RS05395 or BCERE0021_RS09145) and (BCERE0021_RS04770 or BCERE0021_RS05390). MetaNetX MNXR47568.
- 4-methyl-3-oxo-pentanoyl-ACP + H+ + NADPH ⇌ 4-methyl-3-hydroxy-pentanoyl-ACP + NADP+ in the cytosol. 4-methyl-3-oxo-pentanoyl-ACPNADP+ oxidoreductase (EC 1.1.1.100), encoded by BCERE0021_RS19280 or BCERE0021_RS11015 or BCERE0021_RS22545 or BCERE0021_RS18460 or BCERE0021_RS16895 or BCERE0021_RS00880 or BCERE0021_RS09290. MetaNetX MNXR27684.
- 3-methylbutanoyl-ACP,isovaleryl-ACP + H+ + Malonyl-[acyl-carrier protein] → 5-methyl-3-oxo-hexanoyl-ACP + acyl carrier protein + CO2 in the cytosol. 3-methylbutanoyl-ACPmalonyl-[acyl-carrier-protein] C-acyltransferase (decarboxylating) (EC 2.3.1.41), encoded by (BCERE0021_RS05390 or BCERE0021_RS04770) and (BCERE0021_RS09145 or BCERE0021_RS05395). MetaNetX MNXR47561.
- 5-methyl-3-oxo-hexanoyl-ACP + H+ + NADPH ⇌ 5-methyl-3-hydroxy-hexanoyl-ACP + NADP+ in the cytosol. 5-methyl-3-oxo-hexanoyl-ACPNADP+ oxidoreductase (EC 1.1.1.100), encoded by BCERE0021_RS16895 or BCERE0021_RS00880 or BCERE0021_RS09290 or BCERE0021_RS18460 or BCERE0021_RS19280 or BCERE0021_RS11015 or BCERE0021_RS22545. MetaNetX MNXR27659.
- 5-methyl-3-hydroxy-hexanoyl-ACP → 5-methyl-trans-hex-2-enoyl-ACP + H2O in the cytosol. 5-methyl-3-hydroxy-hexanoyl-ACP hydro-lyase (EC 4.2.1.59), no gene assigned. MetaNetX MNXR27660.
- 5-methyl-trans-hex-2-enoyl-ACP + H+ + NADH → 5-methyl-hexanoyl-ACP + NAD+ in the cytosol. 5-methyl-trans-hex-2-enoyl-ACPNAD+ oxidoreductase (A-specific) (EC 1.3.1.9), encoded by BCERE0021_RS05925. MetaNetX MNXR27713.
- 5-methyl-hexanoyl-ACP + H+ + Malonyl-[acyl-carrier protein] → 7-methyl-3-oxo-octanoyl-ACP + acyl carrier protein + CO2 in the cytosol. 5-methyl-hexanoyl-ACPmalonyl-[acyl-carrier-protein] C-acyltransferase (decarboxylating) (EC 2.3.1.41), encoded by (BCERE0021_RS05395 or BCERE0021_RS09145) and (BCERE0021_RS04770 or BCERE0021_RS05390). MetaNetX MNXR47562.
- 7-methyl-3-oxo-octanoyl-ACP + H+ + NADPH ⇌ 7-methyl-3-hydroxy-octanoyl-ACP + NADP+ in the cytosol. 7-methyl-3-oxo-octanoyl-ACPNADP+ oxidoreductase (EC 1.1.1.100), encoded by BCERE0021_RS09290 or BCERE0021_RS16895 or BCERE0021_RS00880 or BCERE0021_RS22545 or BCERE0021_RS11015 or BCERE0021_RS19280 or BCERE0021_RS18460. MetaNetX MNXR27663.
- 7-methyl-3-hydroxy-octanoyl-ACP → 7-methyl-trans-oct-2-enoyl-ACP + H2O in the cytosol. 7-methyl-3-hydroxy-octanoyl-ACP hydro-lyase (EC 4.2.1.59), no gene assigned. MetaNetX MNXR27664.
- 7-methyl-trans-oct-2-enoyl-ACP + H+ + NADH → 7-methyl-octanoyl-ACP + NAD+ in the cytosol. 7-methyl-trans-oct-2-enoyl-ACPNAD+ oxidoreductase (A-specific) (EC 1.3.1.9), encoded by BCERE0021_RS05925. MetaNetX MNXR27714.
- 7-methyl-octanoyl-ACP + H+ + Malonyl-[acyl-carrier protein] → 9-methyl-3-oxo-decanoyl-ACP + acyl carrier protein + CO2 in the cytosol. 7-methyl-octanoyl-ACPmalonyl-[acyl-carrier-protein] C-acyltransferase (decarboxylating) (EC 2.3.1.41), encoded by (BCERE0021_RS05395 or BCERE0021_RS09145) and (BCERE0021_RS04770 or BCERE0021_RS05390). MetaNetX MNXR47563.
- 9-methyl-3-oxo-decanoyl-ACP + H+ + NADPH ⇌ 9-methyl-3-hydroxy-decanoyl-ACP + NADP+ in the cytosol. 9-methyl-3-oxo-decanoyl-ACPNADP+ oxidoreductase (EC 1.1.1.100), encoded by BCERE0021_RS18460 or BCERE0021_RS19280 or BCERE0021_RS11015 or BCERE0021_RS22545 or BCERE0021_RS16895 or BCERE0021_RS00880 or BCERE0021_RS09290. MetaNetX MNXR27667.
- 9-methyl-3-hydroxy-decanoyl-ACP → 9-methyl-trans-dec-2-enoyl-ACP + H2O in the cytosol. 9-methyl-3-hydroxy-decanoyl-ACP hydro-lyase (EC 4.2.1.59), no gene assigned. MetaNetX MNXR27668.
- 9-methyl-trans-dec-2-enoyl-ACP + H+ + NADH → 9-methyl-decanoyl-ACP + NAD+ in the cytosol. 9-methyl-trans-dec-2-enoyl-ACPNAD+ oxidoreductase (A-specific) (EC 1.3.1.9), encoded by BCERE0021_RS05925. MetaNetX MNXR27715.
- 9-methyl-decanoyl-ACP + H+ + Malonyl-[acyl-carrier protein] → 11-methyl-3-oxo-dodecanoyl-ACP + acyl carrier protein + CO2 in the cytosol. 9-methyl-decanoyl-ACPmalonyl-[acyl-carrier-protein] C-acyltransferase (decarboxylating) (EC 2.3.1.41), encoded by (BCERE0021_RS05395 or BCERE0021_RS09145) and (BCERE0021_RS05390 or BCERE0021_RS04770). MetaNetX MNXR47564.
- 11-methyl-3-oxo-dodecanoyl-ACP + H+ + NADPH ⇌ 11-methyl-3-hydroxy-dodecanoyl-ACP + NADP+ in the cytosol. 11-methyl-3-oxo-dodecanoyl-ACPNADP+ oxidoreductase (EC 1.1.1.100), encoded by BCERE0021_RS19280 or BCERE0021_RS11015 or BCERE0021_RS22545 or BCERE0021_RS18460 or BCERE0021_RS16895 or BCERE0021_RS00880 or BCERE0021_RS09290. MetaNetX MNXR27671.
- 11-methyl-3-hydroxy-dodecanoyl-ACP → 11-methyl-trans-dodec-2-enoyl-ACP + H2O in the cytosol. 11-methyl-3-hydroxy-dodecanoyl-ACP hydro-lyase (EC 4.2.1.59), no gene assigned. MetaNetX MNXR27672.
- 11-methyl-trans-dodec-2-enoyl-ACP + H+ + NADH → 11-methyl-dodecanoyl-ACP + NAD+ in the cytosol. 11-methyl-trans-dodec-2-enoyl-ACPNAD+ oxidoreductase (A-specific) (EC 1.3.1.9), encoded by BCERE0021_RS05925. MetaNetX MNXR27716.
- 11-methyl-dodecanoyl-ACP + H+ + Malonyl-[acyl-carrier protein] → 13-methyl-3-oxo-tetra-decanoyl-ACP + acyl carrier protein + CO2 in the cytosol. 11-methyl-dodecanoyl-ACPmalonyl-[acyl-carrier-protein] C-acyltransferase (decarboxylating) (EC 2.3.1.41), encoded by (BCERE0021_RS09145 or BCERE0021_RS05395) and (BCERE0021_RS05390 or BCERE0021_RS04770). MetaNetX MNXR47565.
- 13-methyl-3-oxo-tetra-decanoyl-ACP + H+ + NADPH ⇌ 13-methyl-3-hydroxy-tetra-decanoyl-ACP + NADP+ in the cytosol. 13-methyl-3-oxo-tetra-decanoyl-ACPNADP+ oxidoreductase (EC 1.1.1.100), encoded by BCERE0021_RS18460 or BCERE0021_RS11015 or BCERE0021_RS22545 or BCERE0021_RS19280 or BCERE0021_RS09290 or BCERE0021_RS00880 or BCERE0021_RS16895. MetaNetX MNXR27675.
- 13-methyl-3-hydroxy-tetra-decanoyl-ACP → 13-methyl-trans-tetra-dec-2-enoyl-ACP + H2O in the cytosol. 13-methyl-3-hydroxy-tetra-decanoyl-ACP hydro-lyase (EC 4.2.1.59), no gene assigned. MetaNetX MNXR27676.
- 13-methyl-trans-tetra-dec-2-enoyl-ACP + H+ + NADH → 13-methyl-tetra-decanoyl-ACP + NAD+ in the cytosol. 13-methyl-trans-tetra-dec-2-enoyl-ACPNAD+ oxidoreductase (A-specific) (EC 1.3.1.9), encoded by BCERE0021_RS05925. MetaNetX MNXR27717.
- 13-methyl-tetra-decanoyl-ACP + H+ + Malonyl-[acyl-carrier protein] → 15-methyl-3-oxo-hexa-decanoyl-ACP + acyl carrier protein + CO2 in the cytosol. 13-methyl-tetra-decanoyl-ACPmalonyl-[acyl-carrier-protein] C-acyltransferase (decarboxylating) (EC 2.3.1.41), encoded by (BCERE0021_RS05395 or BCERE0021_RS09145) and (BCERE0021_RS04770 or BCERE0021_RS05390). MetaNetX MNXR47566.
- 15-methyl-3-oxo-hexa-decanoyl-ACP + H+ + NADPH ⇌ 15-methyl-3-hydroxy-hexa-decanoyl-ACP + NADP+ in the cytosol. 15-methyl-3-oxo-hexa-decanoyl-ACPNADP+ oxidoreductase (EC 1.1.1.100), encoded by BCERE0021_RS18460 or BCERE0021_RS22545 or BCERE0021_RS11015 or BCERE0021_RS19280 or BCERE0021_RS09290 or BCERE0021_RS00880 or BCERE0021_RS16895. MetaNetX MNXR27679.
- 15-methyl-3-hydroxy-hexa-decanoyl-ACP → 15-methyl-trans-hexa-dec-2-enoyl-ACP + H2O in the cytosol. 15-methyl-3-hydroxy-hexa-decanoyl-ACP hydro-lyase (EC 4.2.1.59), no gene assigned. MetaNetX MNXR27680.
- 15-methyl-trans-hexa-dec-2-enoyl-ACP + H+ + NADH → 15-methyl-hexa-decanoyl-ACP + NAD+ in the cytosol. 15-methyl-trans-hexa-dec-2-enoyl-ACPNAD+ oxidoreductase (A-specific) (EC 1.3.1.9), encoded by BCERE0021_RS05925. MetaNetX MNXR27718.
- 2-methylbutanoyl-ACP,2-methylbutyryl-ACP + H+ + Malonyl-[acyl-carrier protein] → 4-methyl-3-oxo-hexanoyl-ACP + acyl carrier protein + CO2 in the cytosol. 4-methyl-3-oxo-hexanoyl-ACPmalonyl-[acyl-carrier-protein] C-acyltransferase (decarboxylating) (EC 2.3.1.41), encoded by (BCERE0021_RS09145 or BCERE0021_RS05395) and (BCERE0021_RS05390 or BCERE0021_RS04770). MetaNetX MNXR47554.
- 4-methyl-3-oxo-hexanoyl-ACP + H+ + NADPH ⇌ 4-methyl-3-hydroxy-hexanoyl-ACP + NADP+ in the cytosol. 4-methyl-3-oxo-hexanoyl-ACPNADP+ oxidoreductase (EC 1.1.1.100), encoded by BCERE0021_RS16895 or BCERE0021_RS00880 or BCERE0021_RS09290 or BCERE0021_RS19280 or BCERE0021_RS22545 or BCERE0021_RS11015 or BCERE0021_RS18460. MetaNetX MNXR27634.
- 4-methyl-3-hydroxy-hexanoyl-ACP → 4-methyl-trans-hex-2-enoyl-ACP + H2O in the cytosol. 4-methyl-3-hydroxy-hexanoyl-ACP hydro-lyase (EC 4.2.1.59), no gene assigned. MetaNetX MNXR27635.
- 4-methyl-trans-hex-2-enoyl-ACP + H+ + NADH → 4-methyl-hexanoyl-ACP + NAD+ in the cytosol. 4-methyl-trans-hex-2-enoyl-ACPNAD+ oxidoreductase (A-specific) (EC 1.3.1.9), encoded by BCERE0021_RS05925. MetaNetX MNXR27707.
- 4-methyl-hexanoyl-ACP + H+ + Malonyl-[acyl-carrier protein] → 6-methyl-3-oxo-octanoyl-ACP + acyl carrier protein + CO2 in the cytosol. 4-methyl-hexanoyl-ACPmalonyl-[acyl-carrier-protein] C-acyltransferase (decarboxylating) (EC 2.3.1.41), encoded by (BCERE0021_RS04770 or BCERE0021_RS05390) and (BCERE0021_RS05395 or BCERE0021_RS09145). MetaNetX MNXR47555.
- 6-methyl-3-oxo-octanoyl-ACP + H+ + NADPH ⇌ 6-methyl-3-hydroxy-octanoyl-ACP + NADP+ in the cytosol. 6-methyl-3-oxo-octanoyl-ACPNADP+ oxidoreductase (EC 1.1.1.100), encoded by BCERE0021_RS18460 or BCERE0021_RS11015 or BCERE0021_RS22545 or BCERE0021_RS19280 or BCERE0021_RS09290 or BCERE0021_RS16895 or BCERE0021_RS00880. MetaNetX MNXR27638.
- 6-methyl-3-hydroxy-octanoyl-ACP → 6-methyl-trans-oct-2-enoyl-ACP + H2O in the cytosol. 6-methyl-3-hydroxy-octanoyl-ACP hydro-lyase (EC 4.2.1.59), no gene assigned. MetaNetX MNXR27639.
- 6-methyl-trans-oct-2-enoyl-ACP + H+ + NADH → 6-methyl-octanoyl-ACP + NAD+ in the cytosol. 6-methyl-trans-oct-2-enoyl-ACPNAD+ oxidoreductase (A-specific) (EC 1.3.1.9), encoded by BCERE0021_RS05925. MetaNetX MNXR27708.
- 6-methyl-octanoyl-ACP + H+ + Malonyl-[acyl-carrier protein] → 8-methyl-3-oxo-decanoyl-ACP + acyl carrier protein + CO2 in the cytosol. 6-methyl-octanoyl-ACPmalonyl-[acyl-carrier-protein] C-acyltransferase (decarboxylating) (EC 2.3.1.41), encoded by (BCERE0021_RS05395 or BCERE0021_RS09145) and (BCERE0021_RS04770 or BCERE0021_RS05390). MetaNetX MNXR47556.
- 8-methyl-3-oxo-decanoyl-ACP + H+ + NADPH ⇌ 8-methyl-3-hydroxy-decanoyl-ACP + NADP+ in the cytosol. 8-methyl-3-oxo-decanoyl-ACPNADP+ oxidoreductase (EC 1.1.1.100), encoded by BCERE0021_RS00880 or BCERE0021_RS16895 or BCERE0021_RS09290 or BCERE0021_RS18460 or BCERE0021_RS19280 or BCERE0021_RS11015 or BCERE0021_RS22545. MetaNetX MNXR27642.
- 8-methyl-3-hydroxy-decanoyl-ACP → 8-methyl-trans-dec-2-enoyl-ACP + H2O in the cytosol. 8-methyl-3-hydroxy-decanoyl-ACP hydro-lyase (EC 4.2.1.59), no gene assigned. MetaNetX MNXR27643.
- 8-methyl-trans-dec-2-enoyl-ACP + H+ + NADH → 8-methyl-decanoyl-ACP + NAD+ in the cytosol. 8-methyl-trans-dec-2-enoyl-ACPNAD+ oxidoreductase (A-specific) (EC 1.3.1.9), encoded by BCERE0021_RS05925. MetaNetX MNXR27709.
- 8-methyl-decanoyl-ACP + H+ + Malonyl-[acyl-carrier protein] → 10-methyl-3-oxo-dodecanoyl-ACP + acyl carrier protein + CO2 in the cytosol. 8-methyl-decanoyl-ACPmalonyl-[acyl-carrier-protein] C-acyltransferase (decarboxylating) (EC 2.3.1.41), encoded by (BCERE0021_RS05390 or BCERE0021_RS04770) and (BCERE0021_RS05395 or BCERE0021_RS09145). MetaNetX MNXR47557.
- 10-methyl-3-oxo-dodecanoyl-ACP + H+ + NADPH ⇌ 10-methyl-3-hydroxy-dodecanoyl-ACP + NADP+ in the cytosol. 10-methyl-3-oxo-dodecanoyl-ACPNADP+ oxidoreductase (EC 1.1.1.100), encoded by BCERE0021_RS16895 or BCERE0021_RS00880 or BCERE0021_RS09290 or BCERE0021_RS19280 or BCERE0021_RS11015 or BCERE0021_RS22545 or BCERE0021_RS18460. MetaNetX MNXR27646.
- 10-methyl-3-hydroxy-dodecanoyl-ACP → 10-methyl-trans-dodec-2-enoyl-ACP + H2O in the cytosol. 10-methyl-3-hydroxy-dodecanoyl-ACP hydro-lyase (EC 4.2.1.59), no gene assigned. MetaNetX MNXR27647.
- 10-methyl-trans-dodec-2-enoyl-ACP + H+ + NADH → 10-methyl-dodecanoyl-ACP + NAD+ in the cytosol. 10-methyl-trans-dodec-2-enoyl-ACPNAD+ oxidoreductase (A-specific) (EC 1.3.1.9), encoded by BCERE0021_RS05925. MetaNetX MNXR27710.
- 10-methyl-dodecanoyl-ACP + H+ + Malonyl-[acyl-carrier protein] → 12-methyl-3-oxo-tetra-decanoyl-ACP + acyl carrier protein + CO2 in the cytosol. 10-methyl-dodecanoyl-ACPmalonyl-[acyl-carrier-protein] C-acyltransferase (decarboxylating) (EC 2.3.1.41), encoded by (BCERE0021_RS09145 or BCERE0021_RS05395) and (BCERE0021_RS04770 or BCERE0021_RS05390). MetaNetX MNXR47558.
- 12-methyl-3-oxo-tetra-decanoyl-ACP + H+ + NADPH ⇌ 12-methyl-3-hydroxy-tetra-decanoyl-ACP + NADP+ in the cytosol. 12-methyl-3-oxo-tetra-decanoyl-ACPNADP+ oxidoreductase (EC 1.1.1.100), encoded by BCERE0021_RS19280 or BCERE0021_RS11015 or BCERE0021_RS22545 or BCERE0021_RS18460 or BCERE0021_RS16895 or BCERE0021_RS00880 or BCERE0021_RS09290. MetaNetX MNXR27650.
- 12-methyl-3-hydroxy-tetra-decanoyl-ACP → 12-methyl-trans-tetra-dec-2-enoyl-ACP + H2O in the cytosol. 12-methyl-3-hydroxy-tetra-decanoyl-ACP hydro-lyase (EC 4.2.1.59), no gene assigned. MetaNetX MNXR27651.
- 12-methyl-trans-tetra-dec-2-enoyl-ACP + H+ + NADH → 12-methyl-tetra-decanoyl-ACP + NAD+ in the cytosol. 12-methyl-trans-tetra-dec-2-enoyl-ACPNAD+ oxidoreductase (A-specific) (EC 1.3.1.9), encoded by BCERE0021_RS05925. MetaNetX MNXR27711.
- 12-methyl-tetra-decanoyl-ACP + H+ + Malonyl-[acyl-carrier protein] → 14-methyl-3-oxo-hexa-decanoyl-ACP + acyl carrier protein + CO2 in the cytosol. 12-methyl-tetra-decanoyl-ACPmalonyl-[acyl-carrier-protein] C-acyltransferase (decarboxylating) (EC 2.3.1.41), encoded by (BCERE0021_RS05390 or BCERE0021_RS04770) and (BCERE0021_RS09145 or BCERE0021_RS05395). MetaNetX MNXR47559.
- 14-methyl-3-oxo-hexa-decanoyl-ACP + H+ + NADPH ⇌ 14-methyl-3-hydroxy-hexa-decanoyl-ACP + NADP+ in the cytosol. 14-methyl-3-oxo-hexa-decanoyl-ACPNADP+ oxidoreductase (EC 1.1.1.100), encoded by BCERE0021_RS18460 or BCERE0021_RS11015 or BCERE0021_RS22545 or BCERE0021_RS19280 or BCERE0021_RS09290 or BCERE0021_RS16895 or BCERE0021_RS00880. MetaNetX MNXR27654.
- 14-methyl-3-hydroxy-hexa-decanoyl-ACP → 14-methyl-trans-hexa-dec-2-enoyl-ACP + H2O in the cytosol. 14-methyl-3-hydroxy-hexa-decanoyl-ACP hydro-lyase (EC 4.2.1.59), no gene assigned. MetaNetX MNXR27655.
- 14-methyl-trans-hexa-dec-2-enoyl-ACP + H+ + NADH → 14-methyl-hexa-decanoyl-ACP + NAD+ in the cytosol. 14-methyl-trans-hexa-dec-2-enoyl-ACPNAD+ oxidoreductase (A-specific) (EC 1.3.1.9), encoded by BCERE0021_RS05925. MetaNetX MNXR27712.
- 10-methyl-trans-undec-2-enoyl-ACP + H+ + NADH → 10-methyl-undecanoyl-ACP + NAD+ in the cytosol. 10-methyl-trans-undec-2-enoyl-ACPNAD+ oxidoreductase (A-specific) (EC 1.3.1.9), encoded by BCERE0021_RS05925. MetaNetX MNXR27722.
- 10-methyl-undecanoyl-ACP + H+ + Malonyl-[acyl-carrier protein] → 12-methyl-3-oxo-tridecanoyl-ACP + acyl carrier protein + CO2 in the cytosol. 10-methyl-undecanoyl-ACPmalonyl-[acyl-carrier-protein] C-acyltransferase (decarboxylating) (EC 2.3.1.41), encoded by (BCERE0021_RS09145 or BCERE0021_RS05395) and (BCERE0021_RS04770 or BCERE0021_RS05390). MetaNetX MNXR47572.
- 12-methyl-3-oxo-tridecanoyl-ACP + H+ + NADPH ⇌ 12-methyl-3-hydroxy-tridecanoyl-ACP + NADP+ in the cytosol. 12-methyl-3-oxo-tridecanoyl-ACPNADP+ oxidoreductase (EC 1.1.1.100), encoded by BCERE0021_RS22545 or BCERE0021_RS11015 or BCERE0021_RS19280 or BCERE0021_RS18460 or BCERE0021_RS09290 or BCERE0021_RS16895 or BCERE0021_RS00880. MetaNetX MNXR27700.
- 12-methyl-trans-tridec-2-enoyl-ACP + H+ + NADH → 12-methyl-tridecanoyl-ACP + NAD+ in the cytosol. 12-methyl-trans-tridec-2-enoyl-ACPNAD+ oxidoreductase (A-specific) (EC 1.3.1.9), encoded by BCERE0021_RS05925. MetaNetX MNXR27723.
- 12-methyl-tridecanoyl-ACP + H+ + Malonyl-[acyl-carrier protein] → 14-methyl-3-oxo-pentadecanoyl-ACP + acyl carrier protein + CO2 in the cytosol. 12-methyl-tridecanoyl-ACPmalonyl-[acyl-carrier-protein] C-acyltransferase (decarboxylating) (EC 2.3.1.41), encoded by (BCERE0021_RS04770 or BCERE0021_RS05390) and (BCERE0021_RS09145 or BCERE0021_RS05395). MetaNetX MNXR47573.
- 14-methyl-3-oxo-pentadecanoyl-ACP + H+ + NADPH ⇌ 14-methyl-3-hydroxy-pentadecanoyl-ACP + NADP+ in the cytosol. 14-methyl-3-oxo-pentadecanoyl-ACPNADP+ oxidoreductase (EC 1.1.1.100), encoded by BCERE0021_RS18460 or BCERE0021_RS22545 or BCERE0021_RS11015 or BCERE0021_RS19280 or BCERE0021_RS09290 or BCERE0021_RS16895 or BCERE0021_RS00880. MetaNetX MNXR27704.
- 14-methyl-trans-pentadec-2-enoyl-ACP + H+ + NADH → 14-methyl-pentadecanoyl-ACP + NAD+ in the cytosol. 14-methyl-trans-pentadec-2-enoyl-ACPNAD+ oxidoreductase (A-specific) (EC 1.3.1.9), encoded by BCERE0021_RS05925. MetaNetX MNXR27724.
- 4-methyl-trans-pent-2-enoyl-ACP + H+ + NADH → 4-methyl-pentanoyl-ACP + NAD+ in the cytosol. 4-methyl-trans-pent-2-enoyl-ACPNAD+ oxidoreductase (A-specific) (EC 1.3.1.9), encoded by BCERE0021_RS05925. MetaNetX MNXR27719.
- 4-methyl-pentanoyl-ACP + H+ + Malonyl-[acyl-carrier protein] → 6-methyl-3-oxo-heptanoyl-ACP + acyl carrier protein + CO2 in the cytosol. 4-methyl-pentanoyl-ACPmalonyl-[acyl-carrier-protein] C-acyltransferase (decarboxylating) (EC 2.3.1.41), encoded by (BCERE0021_RS09145 or BCERE0021_RS05395) and (BCERE0021_RS04770 or BCERE0021_RS05390). MetaNetX MNXR47569.
- 6-methyl-3-oxo-heptanoyl-ACP + H+ + NADPH ⇌ 6-methyl-3-hydroxy-heptanoyl-ACP + NADP+ in the cytosol. 6-methyl-3-oxo-heptanoyl-ACPNADP+ oxidoreductase (EC 1.1.1.100), encoded by BCERE0021_RS11015 or BCERE0021_RS22545 or BCERE0021_RS19280 or BCERE0021_RS18460 or BCERE0021_RS09290 or BCERE0021_RS00880 or BCERE0021_RS16895. MetaNetX MNXR27688.
- 6-methyl-trans-hept-2-enoyl-ACP + H+ + NADH → 6-methyl-heptanoyl-ACP + NAD+ in the cytosol. 6-methyl-trans-hept-2-enoyl-ACPNAD+ oxidoreductase (A-specific) (EC 1.3.1.9), encoded by BCERE0021_RS05925. MetaNetX MNXR27720.
- 6-methyl-heptanoyl-ACP + H+ + Malonyl-[acyl-carrier protein] → 8-methyl-3-oxo-nonanoyl-ACP + acyl carrier protein + CO2 in the cytosol. 6-methyl-heptanoyl-ACPmalonyl-[acyl-carrier-protein] C-acyltransferase (decarboxylating) (EC 2.3.1.41), encoded by (BCERE0021_RS05395 or BCERE0021_RS09145) and (BCERE0021_RS05390 or BCERE0021_RS04770). MetaNetX MNXR47570.
- 8-methyl-3-oxo-nonanoyl-ACP + H+ + NADPH ⇌ 8-methyl-3-hydroxy-nonanoyl-ACP + NADP+ in the cytosol. 8-methyl-3-oxo-nonanoyl-ACPNADP+ oxidoreductase (EC 1.1.1.100), encoded by BCERE0021_RS09290 or BCERE0021_RS16895 or BCERE0021_RS00880 or BCERE0021_RS18460 or BCERE0021_RS22545 or BCERE0021_RS11015 or BCERE0021_RS19280. MetaNetX MNXR27692.
- 8-methyl-trans-non-2-enoyl-ACP + H+ + NADH → 8-methyl-nonanoyl-ACP + NAD+ in the cytosol. 8-methyl-trans-non-2-enoyl-ACPNAD+ oxidoreductase (A-specific) (EC 1.3.1.9), encoded by BCERE0021_RS05925. MetaNetX MNXR27721.
- 8-methyl-nonanoyl-ACP + H+ + Malonyl-[acyl-carrier protein] → 10-methyl-3-oxo-undecanoyl-ACP + acyl carrier protein + CO2 in the cytosol. 8-methyl-nonanoyl-ACPmalonyl-[acyl-carrier-protein] C-acyltransferase (decarboxylating) (EC 2.3.1.41), encoded by (BCERE0021_RS05390 or BCERE0021_RS04770) and (BCERE0021_RS09145 or BCERE0021_RS05395). MetaNetX MNXR47571.
- 10-methyl-3-oxo-undecanoyl-ACP + H+ + NADPH ⇌ 10-methyl-3-hydroxy-undecanoyl-ACP + NADP+ in the cytosol. 10-methyl-3-oxo-undecanoyl-ACPNADP+ oxidoreductase (EC 1.1.1.100), encoded by BCERE0021_RS22545 or BCERE0021_RS11015 or BCERE0021_RS19280 or BCERE0021_RS18460 or BCERE0021_RS09290 or BCERE0021_RS00880 or BCERE0021_RS16895. MetaNetX MNXR27696.
- 2-Methylprop-2-enoyl-CoA + H2O → (S)-3-Hydroxyisobutyryl-CoA in the cytosol. 3-hydroxyacyl-CoA dehydratase (3-hydroxyisobutyryl-CoA) (EC 4.2.1.17), encoded by BCERE0021_RS21725 or WP_000025004.1 or WP_000454174.1 or WP_000787369.1 or WP_000445567.1 or WP_000914178.1 or WP_033669229.1 or WP_002052284.1. MetaNetX MNXR32870.

Subsystem: Fatty acid synthesis